One subsystem of AGORA2 Escherichia coli P0305260 5, a genome-scale metabolic model of Escherichia coli P0305260 5, version 2.01: 8 reactions and 13 genes.

1. (5-Glutamyl)-peptide:amino-acid 5-glutamyltransferase, EC 2.3.2.2
   L-3-Cyanoalanine + L-glutamate + H+ <=> gamma-Glutamyl-beta-cyanoalanine + H2O  (cytosol)
   Genes: ECP03052605_RS18345

2. (5-Glutamyl)-peptide:amino-acid 5-glutamyltransferase, EC 2.3.2.2
   L-3-Cyanoalanine + L-glutamate + 2 H+ => gamma-Glutamyl-3-aminopropiononitrile + CO2 + H2O  (cytosol)
   Genes: ECP03052605_RS18345

3. Alanyl Aminopeptidase (Cys-Gly), EC 3.4.11.1, 3.4.11.2, 3.4.11.23, 3.4.13.-, 3.4.13.18
   L-cysteinylglycine + H2O => L-cysteine + Glycine  (cytosol)
   Genes: ECP03052605_RS00795 or ECP03052605_RS22870 or ECP03052605_RS13075 or ECP03052605_RS05225 or ECP03052605_RS01485 or ECP03052605_RS04660 or ECP03052605_RS13790 or (ECP03052605_RS23200 or ECP03052605_RS04660)

4. Gamma-Glutamylcysteine Synthetase, EC 6.3.2.2
   ATP + L-cysteine + L-glutamate => ADP + gamma-L-Glutamyl-L-cysteine + H+ + phosphate  (cytosol)
   Genes: ECP03052605_RS14485

5. Glutathione Synthetase, EC 6.3.2.3
   ATP + gamma-L-Glutamyl-L-cysteine + Glycine => ADP + Reduced glutathione + H+ + phosphate  (cytosol)
   Genes: ECP03052605_RS15760

6. Glutathione Peroxidase, EC 1.11.1.9
   2 Reduced glutathione + Hydrogen peroxide => Oxidized glutathione + 2 H2O  (cytosol)
   Genes: ECP03052605_RS09375

7. glutathione disulfide reductase, EC 1.8.1.7
   2 Reduced glutathione + NADP+ <=> Oxidized glutathione + H+ + NADPH  (cytosol)
   Genes: ECP03052605_RS18620

8. Gamma-glutamyltransferase, EC 2.3.2.2
   L-cysteinylglycine + L-glutamate => Reduced glutathione + H2O  (cytosol)
   Genes: ECP03052605_RS18345

Genes: ECP03052605_RS18345, ECP03052605_RS00795, ECP03052605_RS22870, ECP03052605_RS13075, ECP03052605_RS05225, ECP03052605_RS01485, ECP03052605_RS04660, ECP03052605_RS13790, ECP03052605_RS23200, ECP03052605_RS14485, ECP03052605_RS09375, ECP03052605_RS18620, ECP03052605_RS15760

Subsystem: Glutathione metabolism